heme b biosynthesis V (aerobic) in an organism or community that the file does not name
Subsystem of Oscillatoria-nigro-viridis (paromita98/RECONSTRUCTION-OF-GENOME-SCALE-METABOLIC-MODEL), a genome-scale metabolic model of an organism or community that the file does not name. It holds 4 reactions and 2 genes.

reaction | equation | compartment | EC | gene rule | PMID
rxn02288_c0: Uroporphyrinogen-III carboxy-lyase | 4 H+ + UroporphyrinogenIII -> 4 CO2 + CoproporphyrinogenIII | cytosol | 4.1.1.37 | NC_019729_1_5462062_5463066 | -
rxn02303_c0: Coproporphyrinogen:oxygen oxidoreductase(decarboxylating) | 2 H+ + O2 + CoproporphyrinogenIII -> 2 H2O + 2 CO2 + ProtoporphyrinogenIX | cytosol | 1.3.3.3 | NC_019729_1_2530310_2531326 | -
rxn12220_c0: coproporphyrinogen oxidase | 2 H+ + 2 O2 + CoproporphyrinogenIII -> 2 CO2 + 2 H2O2 + ProtoporphyrinogenIX | cytosol | 1.3.3.3 | NC_019729_1_2530310_2531326 | -
rxn03384_c0: Uroporphyrinogen I carboxy-lyase | 4 H+ + UroporphyrinogenI -> 4 CO2 + CoproporphyrinogenI | cytosol | 4.1.1.37 | NC_019729_1_5462062_5463066 | -